KBase model GCF_000072485.1: Histidine metabolism
Organism: Stenotrophomonas maltophilia K279a
17 reactions and 15 genes.
The model file names no subsystems; reactions are grouped by the subsystem or pathway that their identifiers have in BiGG, VMH, KEGG or MetaCyc, so a group may be only a fragment of its pathway.

- 2-Oxoglutarate + L-histidinol-phosphate <-> L-Glutamate + imidazole acetol-phosphate in the cytosol. 5-Amino-2-oxopentanoate:2-oxoglutarate aminotransferase (EC 2.6.1.9), encoded by SMLT_RS10400.
- H2O + N-Formyl-L-glutamate <-> L-Glutamate + Formate in the cytosol. N-Formyl-L-glutamate amidohydrolase (EC 3.5.1.68), encoded by SMLT_RS14805.
- L-Glutamate + Formamide -> H2O + N-Formimino-L-glutamate in the cytosol. N-Formimino-L-glutamate formiminohydrolase (EC 3.5.3.8), encoded by SMLT_RS11670.
- H2O + N-Formimino-L-glutamate <-> NH3 + N-Formyl-L-glutamate in the cytosol. N-Formimino-L-glutamate iminohydrolase (EC 3.5.3.13), encoded by SMLT_RS14790.
- ATP + PRPP -> PPi + H+ + Phosphoribosyl-ATP in the cytosol. 1-(5-phospho-D-ribosyl)-ATP:diphosphate phospho-alpha-D-ribosyl-transferase (EC 2.4.2.17), encoded by SMLT_RS10390.
- H2O + Phosphoribosyl-ATP -> PPi + 2 H+ + Phosphoribosyl-AMP in the cytosol. Phosphoribosyl-ATP pyrophosphohydrolase (EC 3.6.1.31), encoded by SMLT_RS10425.
- H2O + Phosphoribosyl-AMP <-> phosphoribosylformiminoaicar-phosphate in the cytosol. 1-(5-phospho-D-ribosyl)-AMP 1,6-hydrolase (EC 3.5.4.19), encoded by SMLT_RS10425.
- H+ + phosphoribosylformiminoaicar-phosphate <-> phosphoribulosylformimino-AICAR-phosphate in the cytosol. N-(5'-Phospho-D-ribosylformimino)-5-amino-1- (5''-phospho-D-ribosyl)-4-imidazolecarboxamide ketol-isomerase (EC 5.3.1.16), encoded by SMLT_RS10415.
- L-Glutamine + phosphoribulosylformimino-AICAR-phosphate -> L-Glutamate + 2 H+ + D-erythro-imidazol-glycerol-phosphate + AICAR in the cytosol. Imidazole-glycerol-3-phosphate synthase (EC 2.4.2.-, 4.1.3.-, 4.3.2.10), encoded by SMLT_RS10420 and SMLT_RS10410.
- D-erythro-imidazol-glycerol-phosphate -> H2O + imidazole acetol-phosphate in the cytosol. D-erythro-1-(Imidazol-4-yl)glycerol 3-phosphate hydro-lyase (EC 4.2.1.19), encoded by SMLT_RS10405.
- H2O + L-histidinol-phosphate -> Phosphate + L-Histidinol in the cytosol. L-Histidinol-phosphate phosphohydrolase (EC 3.1.3.15), encoded by SMLT_RS10405.
- NAD + L-Histidinol <-> NADH + H+ + L-Histidinal in the cytosol. L-Histidinol:NAD+ oxidoreductase (EC 1.1.1.23), encoded by SMLT_RS10395.
- H2O + NAD + L-Histidinal -> NADH + 2 H+ + L-Histidine in the cytosol. L-Histidinal:NAD+ oxidoreductase (EC 1.1.1.23), encoded by SMLT_RS10395.
- L-Histidine -> NH3 + Urocanate in the cytosol. L-histidine ammonia-lyase (urocanate-forming) (EC 4.3.1.3), encoded by SMLT_RS14800.
- H+ + 4-Imidazolone-5-propanoate <-> H2O + Urocanate in the cytosol. 4,5-Dihydro-4-oxo-5-imidazolepropanoate hydro-lyase (EC 4.2.1.49), encoded by SMLT_RS14810.
- H2O + H+ + 4-Imidazolone-5-propanoate -> N-Formimino-L-glutamate in the cytosol. 4-imidazolone-5-propanoate amidohydrolase (EC 3.5.2.7), encoded by SMLT_RS14795.
- H2O + NAD + Imidazole acetaldehyde -> NADH + 2 H+ + 4-Imidazoleacetate in the cytosol. Imidazole acetaldehyde:NAD+ oxidoreductase (EC 1.2.1.3), encoded by SMLT_RS21900.